One subsystem of AGORA2 Enterococcus casseliflavus EC10, a genome-scale metabolic model of Enterococcus casseliflavus EC10, version 2.01: 18 reactions and 4 genes.

reaction | equation | compartment | EC | gene rule | PMID
Hydrolysis of L-alanyl-L-aspartate | L-alanyl-L-aspartate + H2O ⇌ L-alanine + L-aspartate | cytosol | 3.4.11.23 | (ECAG_RS11850 or ECAG_RS01545) or ECAG_RS03140 or ECAG_RS03900 | -
Hydrolysis of L-alanyl-L-glutamine | L-alanyl-L-glutamine + H2O ⇌ L-alanine + L-glutamine | cytosol | 3.4.11.23 | (ECAG_RS11850 or ECAG_RS01545) or ECAG_RS03140 or ECAG_RS03900 | -
Hydrolysis of L-alanyl-L-glutamate | L-alanyl-L-glutamate + H2O ⇌ L-alanine + L-glutamate | cytosol | 3.4.11.23 | (ECAG_RS11850 or ECAG_RS01545) or ECAG_RS03140 or ECAG_RS03900 | -
Hydrolysis of L-alanylglycine | L-alanylglycine + H2O ⇌ L-alanine + Glycine | cytosol | 3.4.11.23 | (ECAG_RS01545 or ECAG_RS11850) or ECAG_RS03140 or ECAG_RS03900 | -
Hydrolysis of L-alanyl-L-histidine | L-alanyl-L-histidine + H2O ⇌ L-alanine + L-histidine | cytosol | 3.4.11.23 | (ECAG_RS01545 or ECAG_RS11850) or ECAG_RS03140 or ECAG_RS03900 | -
Hydrolysis of L-alanyl-L-leucine | L-alanyl-L-leucine + H2O ⇌ L-alanine + L-leucine | cytosol | 3.4.11.23 | (ECAG_RS11850 or ECAG_RS01545) or ECAG_RS03140 or ECAG_RS03900 | -
Hydrolysis of L-alanyl-L-threonine | L-alanyl-L-threonine + H2O ⇌ L-alanine + L-threonine | cytosol | 3.4.11.23 | (ECAG_RS01545 or ECAG_RS11850) or ECAG_RS03140 or ECAG_RS03900 | -
Hydrolysis of L-methionyl-L-alanine | H2O + L-methionyl-L-alanine ⇌ L-alanine + L-methionine | cytosol | 3.4.11.23 | (ECAG_RS11850 or ECAG_RS01545) or ECAG_RS03140 or ECAG_RS03900 | -
Hydrolysis of Glycyl-L-methionine | Glycyl-L-methionine + H2O ⇌ Glycine + L-methionine | cytosol | 3.4.11.23 | (ECAG_RS01545 or ECAG_RS11850) or ECAG_RS03140 or ECAG_RS03900 | -
Hydrolysis of Glycyl-L-asparagine | Glycyl-L-asparagine + H2O ⇌ L-asparagine + Glycine | cytosol | 3.4.11.23 | (ECAG_RS11850 or ECAG_RS01545) or ECAG_RS03140 or ECAG_RS03900 | -
Hydrolysis of Glycyl-L-aspartate | Glycyl-L-aspartate + H2O ⇌ L-aspartate + Glycine | cytosol | 3.4.11.23 | (ECAG_RS01545 or ECAG_RS11850) or ECAG_RS03140 or ECAG_RS03900 | -
Hydrolysis of Glycyl-L-glutamine | Glycyl-L-glutamine + H2O ⇌ L-glutamine + Glycine | cytosol | 3.4.11.23 | (ECAG_RS11850 or ECAG_RS01545) or ECAG_RS03140 or ECAG_RS03900 | -
Hydrolysis of Glycyl-L-glutamate | Glycyl-L-glutamate + H2O ⇌ L-glutamate + Glycine | cytosol | 3.4.11.23 | (ECAG_RS01545 or ECAG_RS11850) or ECAG_RS03140 or ECAG_RS03900 | -
Hydrolysis of Glycylleucine | Glycylleucine + H2O ⇌ Glycine + L-leucine | cytosol | 3.4.11.2 | (ECAG_RS01545 or ECAG_RS11850) or ECAG_RS03140 or ECAG_RS03900 | -
Hydrolysis of Glycylphenylalanine | Glycylphenylalanine + H2O ⇌ Glycine + L-phenylalanine | cytosol | 3.4.11.2 | (ECAG_RS01545 or ECAG_RS11850) or ECAG_RS03140 or ECAG_RS03900 | -
Hydrolysis of Prolylglycine | Glycylproline + H2O ⇌ Glycine + L-proline | cytosol | 3.4.13.18 | (ECAG_RS01545 or ECAG_RS11850) or ECAG_RS03140 or ECAG_RS03900 | -
Hydrolysis of Glycyl-L-tyrosine | Glycyl-L-tyrosine + H2O ⇌ Glycine + L-tyrosine | cytosol | 3.4.11.23 | (ECAG_RS11850 or ECAG_RS01545) or ECAG_RS03140 or ECAG_RS03900 | -
Gly-Cys aminopeptidase | Gly-Cys + H2O → L-cysteine + Glycine | cytosol | - | (ECAG_RS01545 or ECAG_RS11850) or ECAG_RS03140 or ECAG_RS03900 | -

Subsystem: Peptide metabolism